Cardiolipin Biosynthesis CL(i-13:0/17:0/i-20:0/21:0) (SMP0317405)

Organism: Mus musculus
Category: Metabolite Pathway / Metabolic

Summary:
Cardiolipin (CL) is an important component of the inner mitochondrial membrane where it constitutes about 20% of the total lipid composition. It is essential for the optimal function of numerous enzymes that are involved in mitochondrial energy metabolism (Wikipedia). Cardiolipin biosynthesis occurs mainly in the mitochondria, but there also exists an alternative synthesis route for CDP-diacylglycerol that takes place in the endoplasmic reticulum. This second route may supplement this pathway. All membrane-localized enzymes are coloured dark green in the image. First, dihydroxyacetone phosphate (or glycerone phosphate) from glycolysis is used by the cytosolic enzyme glycerol-3-phosphate dehydrogenase [NAD(+)] to synthesize sn-glycerol 3-phosphate. Second, the mitochondrial outer membrane enzyme glycerol-3-phosphate acyltransferase esterifies an acyl-group to the sn-1 position of sn-glycerol 3-phosphate to form 1-acyl-sn-glycerol 3-phosphate (lysophosphatidic acid or LPA). Third, the enzyme 1-acyl-sn-glycerol-3-phosphate acyltransferase converts LPA into phosphatidic acid (PA or 1,2-diacyl-sn-glycerol 3-phosphate) by esterifying an acyl-group to the sn-2 position of the glycerol backbone. PA is then transferred to the inner mitochondrial membrane to continue cardiolipin synthesis. Fourth, magnesium-dependent phosphatidate cytidylyltransferase catalyzes the conversion of PA into CDP-diacylglycerol. Fifth, CDP-diacylglycerol--glycerol-3-phosphate 3-phosphatidyltransferase synthesizes phosphatidylglycerophosphate (PGP). Sixth, phosphatidylglycerophosphatase and protein-tyrosine phosphatase dephosphorylates PGP to form phosphatidylglycerol (PG). Last, cardiolipin synthase catalyzes the synthesis of cardiolipin by transferring a phosphatidyl group from a second CDP-diacylglycerol to PG. It requires a divalent metal cation cofactor.

Reactions among these elements:
1. Dihydroxyacetone phosphate + NADH => Glycerol 3-phosphate + NAD; catalyst: Glycerol-3-phosphate dehydrogenase [NAD(+)], cytoplasmic (Gpd1)
2. Isotridecanoyl-CoA + Glycerol 3-phosphate => Coenzyme A + LysoPA(i-13:0/0:0); catalyst: Glycerol-3-phosphate acyltransferase

Proteins:
Glycerol-3-phosphate dehydrogenase [NAD(+)], cytoplasmic (Gpd1, P13707); Glycerol-3-phosphate dehydrogenase [NAD(+)], cytoplasmic (Gpd1, Q5DTS5); 1-Acyl-sn-glycerol-3-phosphate acyltransferase epsilon (Agpat5, Q9D1E8); 1-acyl-sn-glycerol-3-phosphate acyltransferase epsilon (Agpat5, Q8CGN6); Phosphatidate cytidylyltransferase 2 (Cds2, Q99L43); Phosphatidate cytidylyltransferase 2 (Cds2, Q6NSU1); CDP-diacylglycerol--glycerol-3-phosphate 3-phosphatidyltransferase, mitochondrial (Pgs1, Q8BHF7); CDP-diacylglycerol--glycerol-3-phosphate 3-phosphatidyltransferase, mitochondrial (Pgs1, Q8R4R7); Phosphatidylglycerophosphatase and protein-tyrosine phosphatase 1 (Ptpmt1, Q66GT5); Phosphatidylglycerophosphatase and protein-tyrosine phosphatase 1 (Ptpmt1, Q9D622); Glycerol-3-phosphate acyltransferase; Cardiolipin synthase

Genes in the diagram:
Gpam, Crls1

Metabolites:
Coenzyme A; Cytidine monophosphate; Cytidine triphosphate; Dihydroxyacetone phosphate; Glycerol 3-phosphate; Heptadecanoyl-CoA; Hydrogen Ion; Isotridecanoyl-CoA; LysoPA(i-13:0/0:0); NAD; NADH; PG(16:0/16:0); Phosphate; Pyrophosphate; Water

References:
PMID 3027100, PMID 3755721, PMID 3015943, PMID 1721057, PMID 16682971, PMID 16141072